CA (cumbof/muODE): methylerythritol phosphate pathway I
Organism: an organism or community that the file does not name
9 reactions and 4 genes.

1. 1-Deoxy-D-xylulose-5-phosphate pyruvate-lyase (carboxylating), EC 2.2.1.7
   H+ + Pyruvate + Glyceraldehyde3-phosphate => CO2 + 1-deoxy-D-xylulose5-phosphate  (cytosol)
   Genes: AAVN02000003_1_83
   KEGG R05636; MetaNetX MNXR97831

2. 1-Deoxy-D-xylulose-5-phosphate isomeroreductase, EC 1.1.1.267
   NADP + 2-C-methyl-D-erythritol4-phosphate <=> H+ + NADPH + 1-deoxy-D-xylulose5-phosphate  (cytosol)
   Genes: AAVN02000011_1_59
   KEGG R05688; MetaNetX MNXR97830

3. 2C-methyl-D-erythritol 2,4 cyclodiphosphate dehydratase, EC 1.17.7.3
   H+ + NADH + 2-C-methyl-D-erythritol2-4-cyclodiphosphate => H2O + NAD + 1-Hydroxy-2-methyl-2-butenyl 4-diphosphate  (cytosol)
   Genes: AAVN02000011_1_61

4. isopentenyl-diphosphate:NAD(P)+ oxidoreductase, EC 1.17.7.4
   H+ + NADPH + 1-Hydroxy-2-methyl-2-butenyl 4-diphosphate => H2O + NADP + Isopentenyldiphosphate  (cytosol)
   Genes: AAVN02000010_1_72

5. dimethyallyl diphosphate:NADP+ oxidoreductase, EC 1.17.7.4
   H+ + NADPH + 1-Hydroxy-2-methyl-2-butenyl 4-diphosphate => H2O + NADP + DMAPP  (cytosol)
   Genes: AAVN02000010_1_72

6. 1-hydroxy-2-methyl-2-(E)-butenyl 4-diphosphate reductase (dmpp), EC 1.17.7.4
   H2O + NAD + DMAPP => H+ + NADH + 1-Hydroxy-2-methyl-2-butenyl 4-diphosphate  (cytosol)
   Genes: AAVN02000010_1_72

7. isopentenyl-diphosphate:NAD+ oxidoreductase, EC 1.17.7.4
   H+ + NADH + 1-Hydroxy-2-methyl-2-butenyl 4-diphosphate => H2O + NAD + Isopentenyldiphosphate  (cytosol)
   Genes: AAVN02000010_1_72

8. dTDP-4-amino-4,6-dideoxy-D-glucose acetyltransferase, EC 2.3.1.39
   Acetyl-CoA + dTDP-4-amino-4,6-dideoxy-D-galactose => H+ + CoA + dTDP-4-acetamido-4,6-dideoxy-D-galactose  (cytosol)
   KEGG R10142; MetaNetX MNXR104757

9. (E)-4-hydroxy-3-methylbut-2-enyl-diphosphate synthase, EC 1.17.7.3
   2 H+ + 2-C-methyl-D-erythritol2-4-cyclodiphosphate + 2 Reducedferredoxin => H2O + 1-Hydroxy-2-methyl-2-butenyl 4-diphosphate + 2 Oxidizedferredoxin  (cytosol)
   Genes: AAVN02000011_1_61

Genes: AAVN02000003_1_83, AAVN02000011_1_59, AAVN02000010_1_72, AAVN02000011_1_61